A KEGG organism pathway
Organism: Rhodococcus opacus B4 (Prokaryotes > Bacteria > Actinomycetota > Rhodococcus)
Genes are placed on KEGG's reference pathway by orthology. The organism may not use every step.

Genes
- arc (ROP_05870): ATPase ARC [K13527]
- prcA (ROP_05810): 20S proteasome alpha-type subunit [K03432; EC 3.4.25.1]
- prcB (ROP_05820): 20S proteasome beta-type subunit [K03433; EC 3.4.25.1]

This pathway is Proteasome - Rhodococcus opacus B4.
KEGG pathway rop03050
Class: Genetic Information Processing > Folding, sorting and degradation

The proteasome is a protein-destroying apparatus involved in many essential cellular functions, such as regulation of cell cycle, cell differentiation, signal transduction pathways, antigen processing for appropriate immune responses, stress signaling, inflammatory responses, and apoptosis. It is capable of degrading a variety of cellular proteins in a rapid and timely fashion and most substrate proteins are modified by ubiquitin before their degradation by the proteasome. The proteasome is a large protein complex consisting of a proteolytic core called the 20S particle and ancillary factors that regulate its activity in various ways. The most common form is the 26S proteasome containing one 20S core particle and two 19S regulatory particles that enable the proteasome to degrade ubiquitinated proteins by an ATP-dependent mechanism. Another form is the immunoproteasome containing two 11S regulatory particles, PA28 alpha and PA28 beta, which are induced by interferon gamma under the conditions of intensified immune response. Other regulatory particles include PA28 gamma and PA200. Although PA28 gamma also belongs to a family of activators of the 20S proteasome, it is localized within the nucleus and forms a homoheptamer. PA28 gamma has been implicated in the regulation of cell cycle progression and apoptosis. PA200 has been identified as a large nuclear protein that stimulates proteasomal hydrolysis of peptides.
